Butirosin and neomycin biosynthesis in Listeria monocytogenes serotype 1/2a str. 95-0093
Subsystem of 1196177.3 (emmamglass/PATHGENN), a genome-scale metabolic model of Listeria monocytogenes serotype 1/2a str. 95-0093. It holds 3 reactions and 5 genes.
The model file names no subsystems; reactions are grouped by the subsystem or pathway that their identifiers have in BiGG, VMH, KEGG or MetaCyc, so a group may be only a fragment of its pathway.
Gene identifiers with a prefix, such as lmo:lmo2351, appear to be sequence matches in KEGG and can belong to other species.

1. R08911 (rxn15865_c), EC 5.1.3.-
   Butirosin B ⇌ Butirosin A  (cytosol)
   Genes: ag:BAE07069

2. FMN reductase (rxn13939_c), EC 1.5.1.-, 1.5.1.29, 1.5.1.38
   NADPH + FMN + H+ ⇌ NADP + FMNH2  (cytosol)
   Genes: lmo:lmo2351 or lmn:LM5578_1017 or lmr:LMR479A_0316 or lmn:LM5578_2314

3. FMNH2:NAD+ oxidoreductase (rxn03974_c), EC 1.5.1.-, 1.5.1.29, 1.5.1.39
   NAD + FMNH2 ⇌ NADH + FMN + H+  (cytosol)
   Genes: lmn:LM5578_2314